Lactobacillus plantarum strain RI-507 (Tjmoutinho/Lactobacillus), a genome-scale metabolic model of Lactiplantibacillus plantarum: subsystems with one or two reactions
The model file names no subsystems; reactions are grouped by the subsystem or pathway that their identifiers have in BiGG, VMH, KEGG or MetaCyc, so a group may be only a fragment of its pathway.

1. Isochorismate pyruvate-hydrolase, EC 3.3.2.1
   H2O + Isochorismate -> Pyruvate + 2,3-Dihydroxy-2,3-dihydrobenzoate  (cytosol)
   Genes: 1590_._372_._peg_._3154
Subsystem: Biosynthesis of siderophore group nonribosomal peptides

1. trans-2-Methyl-5-isopropylhexa-2,5-dienal dehydrogenase, EC 1.2.1.-
   H2O + NAD + trans-2-Methyl-5-isopropylhexa-2,5-dienal <-> NADH + 2 H+ + trans-2-Methyl-5-isopropylhexa-2,5-dienoic acid  (cytosol)
   Genes: 1590_._372_._peg_._2887
2. cis-2-Methyl-5-isopropylhexa-2,5-dienal dehydrogenase, EC 1.2.1.-
   H2O + NAD + cis-2-Methyl-5-isopropylhexa-2,5-dienal <-> NADH + 2 H+ + cis-2-Methyl-5-isopropylhexa-2,5-dienoic acid  (cytosol)
   Genes: 1590_._372_._peg_._2887
Subsystem: Limonene and pinene degradation

1. S-ribosylhomocysteine lyase, EC 4.4.1.21
   S-Ribosylhomocysteine -> Homocysteine + 4-5-dihydroxy-2-3-pentanedione  (cytosol)
   Genes: 1590_._372_._peg_._1168
Subsystem: S-adenosyl-L-methionine cycle I

1. Guanosine aminohydrolase, EC 3.5.4.15
   H2O + H+ + Guanosine <-> NH3 + Xanthosine  (cytosol)
   Genes: 1590_._372_._peg_._2900
Subsystem: superpathway of purines degradation in plants

1. Spermidine:putrescine 4-aminobutyltransferase (propane-1,3-diamine-forming), EC 2.5.1.44, 2.5.1.45
   Putrescine + Spermidine <-> 1,3-Propanediamine + Homospermidine  (cytosol)
   Genes: 1590_._372_._peg_._2238
Subsystem: homospermidine biosynthesis

1. diphosphate phosphohydrolase, EC 3.6.1.1
   H2O + PPi -> 2 Phosphate + H+  (cytosol)
   Genes: 1590_._372_._peg_._2450
Subsystem: (aminomethyl)phosphonate degradation

1. Putrescine:putrescine 4-aminobutyltransferase (ammonia-forming), EC 2.5.1.44
   2 Putrescine <-> NH3 + Homospermidine  (cytosol)
   Genes: 1590_._372_._peg_._2238
Subsystem: Tropane, piperidine and pyridine alkaloid biosynthesis

1. N-(D-1-carboxyethyl)-beta-alanine:NAD+ oxidoreductase (beta-alanine-forming), EC 1.5.1.26
   H2O + NAD + beta-Alanopine <-> NADH + Pyruvate + H+ + beta-Alanine  (cytosol)
   Genes: 1590_._372_._peg_._2476
Subsystem: pyruvate fermentation to opines

1. L-Citrulline N5-carbamoyldihydrolase, EC 3.5.1.20
   H2O + 2 H+ + Citrulline <-> CO2 + NH3 + Ornithine  (cytosol)
   Genes: 1590_._372_._peg_._2086 or 1590_._372_._peg_._2244 or 1590_._372_._peg_._2886 or 1590_._372_._peg_._520
Subsystem: L-proline biosynthesis II (from arginine)

1. UDP-N-acetyl-D-mannosamine:N-acetyl-beta-D-glucosaminyldiphosphoundecaprenol beta-1,4-N-acetylmannosaminyltransferase, EC 2.4.1.187
   UDP-N-acetyl-D-mannosamine + Undecaprenyl diphospho N-acetyl-glucosamine <-> UDP + N-Acetyl-beta-D-mannosaminyl-1,4-N-acetyl-D- glucosaminyldiphosphoundecaprenol  (cytosol)
   Genes: 1590_._372_._peg_._3380
Subsystem: poly(ribitol phosphate) wall teichoic acid biosynthesis I (B. subtilis)

1. sucrose:sucrose 1'-beta-D-fructosyltransferase, EC 2.4.1.99
   2 Sucrose <-> D-Glucose + 1F-beta-D-Fructosylsucrose  (cytosol)
   Genes: 1590_._372_._peg_._2123 or 1590_._372_._peg_._3379
Subsystem: fructan biosynthesis

1. glycerol transport in/out via diffusion reversible
   Glycerol [cytosol] <-> Glycerol [extracellular]
   Genes: 1590_._372_._peg_._2039 or 1590_._372_._peg_._2535 or 1590_._372_._peg_._2588 or 1590_._372_._peg_._3048 or 1590_._372_._peg_._495
Subsystem: glycerol degradation I

1. ATP:3'-dephospho-CoA 5-triphosphoribosyltransferase, EC 2.4.2.52, 2.7.8.25
   ATP + Dephospho-CoA <-> Adenine + 2'-(5''-triphosphoribosyl)-3'-dephospho-CoA  (cytosol)
   Genes: 1590_._372_._peg_._3219
Subsystem: citrate lyase activation

1. rxn03762, EC 2.5.1.66
   L-Arginine + Glyceraldehyde3-phosphate <-> Phosphate + H+ + L-N2-(2-Carboxyethyl)arginine  (cytosol)
   Genes: 1590_._372_._peg_._1312 or 1590_._372_._peg_._738
Subsystem: Clavulanic acid biosynthesis

1. acetyl-CoA:acetoacetyl-CoA C-acetyltransferase (thioester-hydrolysing, carboxymethyl-forming), EC 2.3.3.10, 4.1.3.5
   H2O + Acetyl-CoA + Acetoacetyl-CoA -> CoA + H+ + HMG-CoA  (cytosol)
   Genes: 1590_._372_._peg_._906
Subsystem: Synthesis and degradation of ketone bodies

1. Glutathione: 15-HPETE oxidoreductase, EC 1.11.1.9
   2 GSH + 15(S)-HPETE <-> H2O + Oxidized glutathione + 15(S)-HETE  (cytosol)
   Genes: 1590_._372_._peg_._1876
2. Glutathione: 5-HPETE oxidoreductase, EC 1.11.1.9
   2 GSH + 5(S)-HPETE <-> H2O + Oxidized glutathione + 5-HETE  (cytosol)
   Genes: 1590_._372_._peg_._1876
Subsystem: Arachidonic acid metabolism

1. rxn07261, EC 2.7.8.1
   CMP + 2 H+ + Plasmenylethanolamine <-> CDPethanolamine + 1-Alkenyl-2-acylglycerol  (cytosol)
   Genes: 1590_._372_._peg_._1251
2. CDPethanolamine:1-alkyl-2-acylglycerol ethanolaminephosphotransferase, EC 2.7.8.1
   CDPethanolamine + 1-Alkyl-2-acylglycerol <-> CMP + 2 H+ + 1-Alkyl-2-acylglycerophosphoethanolamine  (cytosol)
   Genes: 1590_._372_._peg_._1251
Subsystem: Ether lipid metabolism

1. ATP:lipoate adenylyltransferase, EC 2.7.7.63
   ATP + Lipoate <-> PPi + Lipoyl-AMP  (cytosol)
   Genes: 1590_._372_._peg_._2159 or 1590_._372_._peg_._2231
Subsystem: Lipoic acid metabolism

1. UDP galactose:undecaprenyl-phosphate galactose phosphotransferase, EC 2.7.8.6
   UDP-galactose + Undecaprenylphosphate <-> UMP + alpha-D-Galactosyl-diphosphoundecaprenol  (cytosol)
   Genes: 1590_._372_._peg_._3556 or 1590_._372_._peg_._372 or 1590_._372_._peg_._871
Subsystem: succinoglycan biosynthesis

1. rxn03921, EC 1.2.1.-
   H2O + NAD + 1-Hydroxy-2-naphthaldehyde <-> NADH + 2 H+ + 1-Hydroxy-2-naphthoate  (cytosol)
   Genes: 1590_._372_._peg_._2887
2. 2-formylbenzoate:NAD+ oxidoreductase, EC 1.2.1.78
   H2O + NAD + o-Formylbenzoic acid <-> NADH + 2 H+ + Phthalate  (cytosol)
   Genes: 1590_._372_._peg_._2887
Subsystem: Polycyclic aromatic hydrocarbon degradation

1. trans-3-Chloro-2-propene-1-ol:NAD+ oxidoreductase, EC 1.1.1.1
   NAD + trans-3-Chloro-2-propene-1-ol <-> NADH + H+ + 3-Chloroallyl aldehyde  (cytosol)
   Genes: 1590_._372_._peg_._1236 or 1590_._372_._peg_._264 or 1590_._372_._peg_._3151 or 1590_._372_._peg_._3280 or 1590_._372_._peg_._622
2. cis-3-Chloro-2-propene-1-ol:NAD+ oxidoreductase, EC 1.1.1.1
   NAD + cis-3-Chloro-2-propene-1-ol <-> NADH + H+ + cis-3-Chloroallyl aldehyde  (cytosol)
   Genes: 1590_._372_._peg_._1236 or 1590_._372_._peg_._264 or 1590_._372_._peg_._3151 or 1590_._372_._peg_._3280 or 1590_._372_._peg_._622
Subsystem: Chloroalkane and chloroalkene degradation

1. S-Adenosyl-L-methionine:5,7,4'-trihydroxyflavone 4'-O-methyltransferase, EC 2.1.1.75
   S-Adenosyl-L-methionine + Apigenin <-> S-Adenosyl-homocysteine + H+ + Acacetin  (cytosol)
   Genes: 1590_._372_._peg_._1646 or 1590_._372_._peg_._2326
Subsystem: Flavone and flavonol biosynthesis

1. (R)-Acetoin racemase, EC 5.1.2.4
   ACTN <-> (S)-Acetoin  (cytosol)
   Genes: 1590_._372_._peg_._3186
Subsystem: Butanoate metabolism

1. Farnesyl diphosphate:Isopentenyl diphosphate farnesyl cistransferase, EC 2.5.1.-
   Isopentenyldiphosphate + Farnesyldiphosphate -> PPi + H+ + trans,trans,cis-Geranylgeranyl diphosphate  (cytosol)
   Genes: 1590_._372_._peg_._1568
Subsystem: rubber biosynthesis

1. nitrite:NADP+ oxidoreductase, EC 1.7.1.2, 1.7.1.3
   H2O + NADP + Nitrite <-> NADPH + H+ + Nitrate  (cytosol)
   Genes: 1590_._372_._peg_._2852
Subsystem: Nitrogen metabolism

1. dimethylallyl-diphosphate:leachianone-G 2''-dimethylallyltransferase, EC 2.5.1.71
   DMAPP + Leachianone G <-> PPi + H+ + Sophoraflavanone G  (cytosol)
   Genes: 1590_._372_._peg_._2791
Subsystem: sophoraflavanone G biosynthesis

1. galactitol-1-phosphate:NAD+ oxidoreductase, EC 1.1.1.251
   NAD + Galactitol 1-phosphate <-> NADH + L-Tagatose 6-phosphate  (cytosol)
   Genes: 1590_._372_._peg_._529
Subsystem: galactitol degradation

1. Phosphoenolpyruvate:glycerone phosphotransferase, EC 2.7.1.121
   Phosphoenolpyruvate + Glycerone <-> Pyruvate + Glycerone-phosphate  (cytosol)
   Genes: 1590_._372_._peg_._2587 or 1590_._372_._peg_._2587 or 1590_._372_._peg_._2586 or (1590_._372_._peg_._2584 or 1590_._372_._peg_._2585)
Subsystem: glycerol degradation V

1. primary_alcohol:NAD+ oxidoreductase, EC 1.1.1.1, 1.1.1.71
   NAD + 1-Alcohol <-> NADH + H+ + RCHO  (cytosol)
   Genes: 1590_._372_._peg_._1236 or 1590_._372_._peg_._264 or 1590_._372_._peg_._3151 or 1590_._372_._peg_._3280 or 1590_._372_._peg_._622
2. Acetyl-CoA:acetyl-CoA C-acetyltransferase, EC 2.3.1.9
   2 Acetyl-CoA -> CoA + Acetoacetyl-CoA  (cytosol)
Subsystem: Fatty Acid Degradation

1. rxn11040, EC 1.1.1.343, 1.1.1.44
   NAD + 6-Phospho-D-gluconate <-> NADH + CO2 + D-Ribulose5-phosphate  (cytosol)
   Genes: 1590_._372_._peg_._2948 or 1590_._372_._peg_._3537
Subsystem: heterolactic fermentation

1. F(1)-ATPase, EC 3.6.3.14, 7.1.2.2
   ADP [cytosol] + Phosphate [cytosol] + 4 H+ [extracellular] <-> H2O [cytosol] + ATP [cytosol] + 3 H+ [cytosol]
   Genes: 1590_._372_._peg_._1313 and 1590_._372_._peg_._1314 and 1590_._372_._peg_._1315 and 1590_._372_._peg_._1316
Subsystem: ATP biosynthesis

1. alanine racemase, EC 5.1.1.1
   L-Alanine <-> D-Alanine  (cytosol)
   Genes: 1590_._372_._peg_._3503 or (1590_._372_._peg_._2963 or 1590_._372_._peg_._2964)
2. D-AlanineD-Alanine ligase (ADP-forming), EC 6.3.2.4
   ATP + 2 D-Alanine -> ADP + Phosphate + H+ + Ala-Ala  (cytosol)
Subsystem: D-Alanine metabolism

1. CTP:3-deoxy-D-manno-octulosonate cytidylyltransferase, EC 2.7.7.38
   CTP + KDO -> PPi + H+ + CMP-KDO  (cytosol)
   Genes: 1590_._372_._peg_._1567
Subsystem: Lipopolysaccharide biosynthesis

1. D-lactate dehydrogenase, EC 1.1.-.-, 1.1.2.4, 1.1.5.-
   D-Lactate + Ubiquinone-8 -> Pyruvate + Ubiquinol-8  (cytosol)
   Genes: 1590_._372_._peg_._2631 or 1590_._372_._peg_._914
Subsystem: superpathway of methylglyoxal degradation

1. dihydronicotinamide adenine dinucleotide-coenzyme Q reductase, EC 1.6.5.2, 1.6.5.3, 1.6.5.9
   NADH + H+ + Ubiquinone-8 -> NAD + Ubiquinol-8  (cytosol)
   Genes: 1590_._372_._peg_._3263 or 1590_._372_._peg_._465
Subsystem: aerobic respiration I (cytochrome c)

1. 2'-hydroxybiphenyl-2-sulfinate sulfohydrolase, EC 3.13.1.3
   H2O + 2'-Hydroxybiphenyl-2-sulfinate <-> Sulfite + 2-Biphenylol  (cytosol)
   Genes: 1590_._372_._peg_._2591 or 1590_._372_._peg_._2607 or 1590_._372_._peg_._2610
Subsystem: dibenzothiophene desulfurization

1. 3-Ketolactose galactohydrolase, EC 3.2.1.23
   H2O + 3-Ketolactose <-> beta-D-Glucose + 3-Keto-beta-D-galactose  (cytosol)
   Genes: 1590_._372_._peg_._1612
Subsystem: lactose degradation II

1. violaxanthin-neoxanthin isomerase (epoxide-opening), EC 5.3.99.9
   Violaxanthin <-> Neoxanthin  (cytosol)
   Genes: 1590_._372_._peg_._1642 or 1590_._372_._peg_._2935 or 1590_._372_._peg_._3351
2. violaxanthin-neoxanthin isomerase (epoxide-opening), EC 5.3.99.9
   9'-cis-Neoxanthin <-> 9-cis-Violaxanthin  (cytosol)
   Genes: 1590_._372_._peg_._1642 or 1590_._372_._peg_._2935 or 1590_._372_._peg_._3351
Subsystem: Carotenoid biosynthesis

1. (Z)-phenylacetaldehyde-oxime hydro-lyase, EC 4.99.1.7
   (Z)-Phenylacetaldehyde oxime <-> H2O + Benzyl cyanide  (cytosol)
   Genes: 1590_._372_._peg_._3503
Subsystem: Cyanoamino acid metabolism

1. geranylgeranyl-diphosphate:isopentenyl-diphosphate transtransferase, EC 2.5.1.81
   Isopentenyldiphosphate + Geranylgeranyl diphosphate -> PPi + H+ + pendp  (cytosol)
   Genes: (1590_._372_._peg_._2019 or 1590_._372_._peg_._3087) or 1590_._372_._peg_._2020
Subsystem: ophiobolin F biosynthesis

1. Trichloroethanol:NAD+ oxidoreductase, EC 1.1.1.1
   NADH + H+ + Chloral hydrate <-> H2O + NAD + Trichloroethanol  (cytosol)
   Genes: 1590_._372_._peg_._1236 or 1590_._372_._peg_._264 or 1590_._372_._peg_._3151 or 1590_._372_._peg_._3280 or 1590_._372_._peg_._622
Subsystem: Metabolism of xenobiotics by cytochrome P450

1. CMP-N-acetylneuraminate:alpha-N-acetylneuraminyl-2,3-beta-D-galactoside alpha-2,8-N-acetylneuraminyltransferase, EC 2.4.99.8
   CMP-N-acetylneuraminate + GM3 <-> CMP + H+ + GD3  (cytosol)
   Genes: 1590_._372_._peg_._3204
2. D-Galactosyl-N-acetyl-D-galactosaminyl-(N-acetylneuraminyl)-D- galactosyl-D-glucosylceramide galactohydrolase, EC 3.2.1.23
   H2O + GM1 <-> Galactose + GM2  (cytosol)
   Genes: 1590_._372_._peg_._1612
Subsystem: Glycosphingolipid biosynthesis - ganglio series

1. 4-Carboxymuconolactone carboxy-lyase, EC 4.1.1.44
   H+ + 4-Carboxymuconolactone -> CO2 + 3-oxoadipate-enol-lactone  (cytosol)
   Genes: 1590_._372_._peg_._283 or 1590_._372_._peg_._2908
2. 4-hydroxybenzoate,NADH:oxygen oxidoreductase (1-hydroxylating, decarboxylating), EC 1.14.13.64
   H2O + NAD + CO2 + Quinol -> NADH + O2 + 2 H+ + 4-Hydroxybenzoate  (cytosol)
Subsystem: Benzoate degradation

1. S-methylmethionine homocysteine transmethylase, EC 2.1.1.10
   Homocysteine + S-Methyl-L-methionine <-> 2 L-Methionine + H+  (cytosol)
   Genes: 1590_._372_._peg_._2742
Subsystem: L-methionine salvage from L-homocysteine

1. 2-Isopentenyl-diphosphate:ATP delta2-isopentenyltransferase, EC 2.5.1.-, 2.5.1.112
   ATP + DMAPP <-> PPi + H+ + Isopentenyl-ATP  (cytosol)
   Genes: 1590_._372_._peg_._1856
2. 2-Isopentenyl-diphosphate:ADP delta2-isopentenyltransferase, EC 2.5.1.-, 2.5.1.112
   ADP + DMAPP <-> PPi + H+ + Isopentenyl-ADP  (cytosol)
   Genes: 1590_._372_._peg_._1856
Subsystem: Zeatin biosynthesis

1. rxn04658, EC 1.2.1.-
   NADPH + H+ + N2-Acetyl-L-aminoadipyl-delta-phosphate -> NADP + Phosphate + N2-Acetyl-L-aminoadipate semialdehyde  (cytosol)
   Genes: 1590_._372_._peg_._2887
Subsystem: L-lysine biosynthesis V

1. (2E,6E)-farnesyl-diphosphate lyase [(3E,6E)-alpha-farnesene-forming], EC 4.2.3.46
   Farnesyldiphosphate <-> PPi + H+ + alpha-Farnesene  (cytosol)
   Genes: 1590_._372_._peg_._1554
Subsystem: Sesquiterpenoid and triterpenoid biosynthesis

1. 2-Oxoglutarate dehydrogenase complex, EC 1.2.1.M9, 1.2.4.2, 1.8.1.4
   NAD + CoA + 2-Oxoglutarate <-> NADH + CO2 + Succinyl-CoA  (cytosol)
   Genes: 1590_._372_._peg_._3418
Subsystem: superpathway of cytosolic glycolysis (plants), pyruvate dehydrogenase and TCA cycle

1. 5-fluorouridine monophosphate:diphosphate phospho-alpha-D-ribosyl-transferase, EC 2.4.2.10
   PRPP + 5-FU <-> PPi + 5-Fluorouridine monophosphate  (cytosol)
   Genes: 1590_._372_._peg_._2168
2. 5'-deoxy-5-fluorocytidine aminohydrolase, EC 3.5.4.5
   H2O + H+ + 5'-Deoxy-5-fluorocytidine <-> NH3 + Doxifluridine  (cytosol)
   Genes: 1590_._372_._peg_._3207
Subsystem: Drug metabolism - other enzymes

1. AMID5, EC 3.5.1.4
   H2O + Acrylamide -> NH3 + Acrylate  (cytosol)
   Genes: 1590_._372_._peg_._688
Subsystem: Styrene degradation

1. methyloxaloacetate carboxy-lyase (2-oxobutanoate-forming), EC 4.1.1.3
   CO2 + 2-Oxobutyrate <-> H+ + Methyloxaloacetate  (cytosol)
   Genes: 1590_._372_._peg_._2361
Subsystem: C5-Branched dibasic acid metabolism

1. 4-Hydroxyphenylpyruvate:oxygen oxidoreductase (decarboxylating), EC 1.2.3.13
   O2 + 2 p-hydroxyphenylpyruvate <-> 2 CO2 + 2 4-Hydroxyphenylacetate  (cytosol)
   Genes: 1590_._372_._peg_._144 or 1590_._372_._peg_._146 or 1590_._372_._peg_._2242 or 1590_._372_._peg_._553 or 1590_._372_._peg_._554 or 1590_._372_._peg_._556
2. 3,4-Dihydroxyphenylethyleneglycol:NAD+ oxidoreductase, EC 1.1.1.1
   NAD + 3,4-Dihydroxyphenylethyleneglycol <-> NADH + H+ + 3,4-Dihydroxymandelaldehyde  (cytosol)
   Genes: 1590_._372_._peg_._1236 or 1590_._372_._peg_._264 or 1590_._372_._peg_._3151 or 1590_._372_._peg_._3280 or 1590_._372_._peg_._622
Subsystem: Tyrosine metabolism

1. ATP:Sedoheptulose 7-phosphate 1-phosphotransferase, EC 2.7.1.11
   ATP + Sedoheptulose7-phosphate <-> ADP + H+ + Sedoheptulose 1,7-bisphosphate  (cytosol)
   Genes: 1590_._372_._peg_._2754 or (1590_._372_._peg_._1978 or 1590_._372_._peg_._3451)
Subsystem: sedoheptulose bisphosphate bypass

1. D-glucose-6-phosphate:NADP+ 1-oxidoreductase, EC 1.1.1.363, 1.1.1.49
   NADP + D-glucose-6-phosphate <-> NADPH + H+ + 6-phospho-D-glucono-1-5-lactone  (cytosol)
   Genes: 1590_._372_._peg_._2202
Subsystem: pentose phosphate pathway (oxidative branch) I

1. D-Arabinonate hydro-lyase, EC 4.2.1.5
   D-Arabinonate <-> H2O + 2-Dehydro-3-deoxy-D-xylonate  (cytosol)
   Genes: 1590_._372_._peg_._2563 or 1590_._372_._peg_._754
Subsystem: superpathway of pentose and pentitol degradation

1. (S)-3-methyl-2-oxopentanoate:NAD+ 2-oxidoreductase (CoA-methylbutanoylating), EC 1.2.1.-, 1.2.1.25
   NAD + CoA + 3MOP -> NADH + CO2 + 2-Methylbutyryl-CoA  (cytosol)
Subsystem: L-isoleucine degradation I

1. Squalene synthase, EC 2.5.1.21
   NADP + 2 PPi + H+ + Supraene -> NADPH + 2 Farnesyldiphosphate  (cytosol)
Subsystem: superpathway of ergosterol biosynthesis I

1. UDP-N-acetyl-D-glucosamine:undecaprenyl-phosphate N-acetyl-D-glucosamine phosphotransferase, EC 2.7.8.33
   UDP-N-acetylglucosamine + Undecaprenylphosphate -> UMP + Undecaprenyl diphospho N-acetyl-glucosamine  (cytosol)
Subsystem: enterobacterial common antigen biosynthesis

1. 4-methyl-2-oxopentanoate:NAD+ oxidoreductase (CoA-mehtylpropanoylating), EC 1.2.1.25
   NAD + CoA + 4MOP -> NADH + CO2 + Isovaleryl-CoA  (cytosol)
Subsystem: L-leucine degradation I